One subsystem of Results_151006_Aerobic_0.25_iMM904_NADcorrected_1127_FTHFLm_g_m_n_c (tlawrence3/Tasmanian-Devil), a genome-scale metabolic model of Saccharomyces cerevisiae S288C: 3 reactions and 3 genes.
The model file names no subsystems; reactions are grouped by the subsystem or pathway that their identifiers have in BiGG, VMH, KEGG or MetaCyc, so a group may be only a fragment of its pathway.

1. Mannose 1 phosphate guanylyltransferase, EC 2.7.7.13
   GMP + D Mannose 1 phosphate → GDP D mannose  (cytosol)
   Genes: PSA1 [YDL055C]

2. D sorbitol reductase, EC 1.1.1.19, 1.1.1.2, 1.1.1.21
   D_Glucose → D_Sorbitol  (cytosol)
   Genes: GRE3 [YHR104W]

3. D sorbitol dehydrogenase  D fructose producing, EC 1.1.1.14, 1.1.1.15
   D_Sorbitol → D_Fructose  (cytosol)
   Genes: SOR1 [YJR159W]

Genes: PSA1, SOR1, GRE3

Subsystem: Fructose and mannose metabolism